Lactobacillus sp. HMSC068F07 (Tjmoutinho/Lactobacillus): Terpenoid backbone biosynthesis
Organism: Lactobacillus sp. HMSC068F07
9 reactions and 11 genes.
The model file names no subsystems; reactions are grouped by the subsystem or pathway that their identifiers have in BiGG, VMH, KEGG or MetaCyc, so a group may be only a fragment of its pathway.

- ATP + Mevalonic acid <=> ADP + H+ + 5-phosphomevalonate in the cytosol. ATP:(R)-mevalonate 5-phosphotransferase (EC 2.7.1.36), encoded by 1739365_._3_._peg_._2180 or 1739365_._3_._peg_._501.
- ATP + H+ + 5-phosphomevalonate <=> ADP + 5-diphosphomevalonate in the cytosol. ATP:(R)-5-phosphomevalonate phosphotransferase (EC 2.7.4.2), encoded by 1739365_._3_._peg_._1203.
- ATP + 5-diphosphomevalonate => ADP + Phosphate + CO2 + Isopentenyldiphosphate in the cytosol. ATP:(R)-5-diphosphomevalonate carboxy-lyase (adding ATP; isopentenyl-diphosphate-forming) (EC 4.1.1.33), encoded by 1739365_._3_._peg_._2181.
- Isopentenyldiphosphate + Farnesyldiphosphate => PPi + H+ + Geranylgeranyl diphosphate in the cytosol. trans,trans-Farnesyl-diphosphate:isopentenyl-diphosphate farnesyltranstransferase (EC 2.5.1.29), encoded by (1739365_._3_._peg_._2780 or 1739365_._3_._peg_._427) or 1739365_._3_._peg_._424.
- Isopentenyldiphosphate <=> DMAPP in the cytosol. Isopentenyl-diphosphate delta3-delta2-isomerase (EC 5.3.3.2), encoded by 1739365_._3_._peg_._2182.
- Isopentenyldiphosphate + DMAPP => PPi + H+ + Geranyldiphosphate in the cytosol. Dimethylallyl-diphosphate:isopentenyl-diphosphate (EC 2.5.1.1), encoded by 1739365_._3_._peg_._680.
- Isopentenyldiphosphate + Geranyldiphosphate => PPi + H+ + Farnesyldiphosphate in the cytosol. Geranyl-diphosphate:isopentenyl-diphosphate geranyltrans-transferase (EC 2.5.1.10), encoded by 1739365_._3_._peg_._680 or 1739365_._3_._peg_._680.
- 8 Isopentenyldiphosphate + Farnesyldiphosphate <=> 8 PPi + 8 H+ + Bactoprenyl diphosphate in the cytosol. Undecaprenyl diphosphate synthase (EC 2.5.1.31), encoded by 1739365_._3_._peg_._623.
- 2 NAD + CoA + Mevalonic acid <=> 2 NADH + 2 H+ + HMG-CoA in the cytosol. (R)-Mevalonate:NAD+ oxidoreductase (CoA-acetylating) (EC 1.1.1.88), encoded by 1739365_._3_._peg_._826.